One subsystem of 1403336.3 (emmamglass/PATHGENN), a genome-scale metabolic model of Porphyromonas gingivalis AJW4: 9 reactions and 11 genes.
The model file names no subsystems; reactions are grouped by the subsystem or pathway that their identifiers have in BiGG, VMH, KEGG or MetaCyc, so a group may be only a fragment of its pathway.
The model names genes by KEGG entries, such as pgt:PGTDC60_1802. These are probably homologs, not this organism's own genes.

- Saccharopine + H2O + NAD ⇌ L-Lysine + NADH + 2-Oxoglutarate + H+ in the cytosol. N6-(L-1,3-Dicarboxypropyl)-L-Lysine:Nad+ Oxidoreductase (L-Lysine-Forming) (EC 1.5.1.7), encoded by pgt:PGTDC60_1802.
- L-2-Aminoadipate + 2-Oxoglutarate ⇌ 2-Oxoadipate + L-Glutamate in the cytosol. 2-Aminoadipic Aminotransferase (EC 2.6.1.39), encoded by has:Halsa_2304.
- meso-2,6-Diaminopimelate + H2O + NADP ⇌ L-2-Amino-6-oxopimelate + NADPH + NH3 + H+ in the cytosol. meso-2,6-diaminoheptanedioate:NADP+ oxidoreductase (deaminating) (EC 1.4.1.16), encoded by pgi:PG_0806.
- H+ + meso-2,6-Diaminopimelate → CO2 + L-Lysine in the cytosol. DAP-decarboxylase (EC 4.1.1.20), encoded by pgi:PG_2188.
- UDP-N-acetylmuramoyl-L-alanyl-D-glutamate + ATP + meso-2,6-Diaminopimelate → UDP-N-acetylmuramoyl-L-alanyl-D-gamma-glutamyl-meso-2-6-diaminopimelate + ADP + Phosphate + H+ in the cytosol. Udp-N-Acetylmuramoyl-L-Alanyl-D-Glutamate:(L)-Meso-2,6-Diaminoheptanedioate Gamma-Ligase (Adp-Forming) (EC 6.3.2.13), encoded by smur:BWP33_05770 or pgi:PG_0576.
- Ala-Ala + UDP-N-acetylmuramoyl-L-alanyl-D-gamma-glutamyl-meso-2-6-diaminopimelate + ATP ⇌ UDP-N-acetylmuramoyl-L-alanyl-D-glutamyl-6-carboxy-L-lysyl-D-alanyl- D-alanine + ADP + Phosphate + H+ in the cytosol. UDP-N-acetylmuramoyl-L-alanyl-D-glutamyl-meso-2,6-diaminopimeloyl-D-alanyl-D-alanine synthetase (EC 6.3.2.10, 6.3.2.15), encoded by pgt:PGTDC60_1102 or hmo:HM1_1592 or net:Neut_0908.
- tetrahydrodipicolinate + NAD ⇌ Dihydrodipicolinate + NADH + H+ in the cytosol. (S)-2,3,4,5-tetrahydropyridine-2,6-dicarboxylate:NAD(P)+ oxidoreductase (EC 1.3.1.26), encoded by pgi:PG_2002.
- NADP + tetrahydrodipicolinate ⇌ NADPH + H+ + Dihydrodipicolinate in the cytosol. (S)-2,3,4,5-tetrahydropyridine-2,6-dicarboxylate:NAD(P)+ oxidoreductase (EC 1.3.1.26), encoded by pgi:PG_2002.
- N-Succinyl-L-2,6-diaminopimelate + H2O ⇌ LL-2,6-Diaminopimelate + Succinate in the cytosol. N-Succinyl-LL-2,6-diaminoheptanedioate amidohydrolase (EC 3.5.1.18), encoded by sda:GGS_0373.

Genes: pgt:PGTDC60_1102, hmo:HM1_1592, net:Neut_0908, pgt:PGTDC60_1802, pgi:PG_0806, pgi:PG_2188, smur:BWP33_05770, pgi:PG_0576, pgi:PG_2002, has:Halsa_2304, sda:GGS_0373

Subsystem: Lysine biosynthesis